AGORA2 Helicobacter pylori Hp P 62: Biotin metabolism
Organism: Helicobacter pylori Hp P 62
8 reactions and 8 genes.
Reactions are grouped by the subsystem they have in other AGORA2 strains.

1. 8-amino-7-oxononanoate synthase (AOXSr), EC 2.3.1.47
   L-alanine + H+ + Pimeloyl-CoA ⇌ 8-Amino-7-oxononanoate + CO2 + CoA  (cytoplasm)

2. adenosylmethionine-8-amino-7-oxononanoate transaminase (AMAOTr), EC 2.6.1.62
   8-Amino-7-oxononanoate + S-Adenosyl-L-methionine ⇌ S-Adenosyl-4-methylthio-2-oxobutanoate + 7,8-Diaminononanoate  (cytoplasm)
   Genes: 992089.3.1069.peg

3. dethiobiotin synthase (DBTS), EC 6.3.3.3
   ATP + CO2 + 7,8-Diaminononanoate → ADP + Dethiobiotin + 3 H+ + phosphate  (cytoplasm)
   Genes: 992089.3.31.peg

4. Biotin synthase (BTS4), EC 2.8.1.6
   S-Adenosyl-L-methionine + Dethiobiotin + Sulfur → Biotin + 5-Deoxyadenosine + H+ + L-methionine  (cytoplasm)
   Genes: 992089.3.1560.peg

5. Biotin sulfoxide reductase (BSORx), EC 1.-.-.-
   d-biotin d-sulfoxide + H+ + NADH → Biotin + H2O + NAD+  (cytoplasm)
   Genes: WP_000028242.1 or AYS71_RS02675

6. Biotin sulfoxide reductase (BSORy), EC 1.-.-.-
   d-biotin d-sulfoxide + H+ + NADPH → Biotin + H2O + NADP+  (cytoplasm)
   Genes: WP_000028242.1 or AYS71_RS02675

7. biotin-carboxyl-carrier-protein:carbon-dioxide ligase (ADP-forming) (BTNCLi)
   Holocarboxylase (biotin covalent bound to Lys residue of apoC) + ATP + Bicarbonate → ADP + Carboxybiotin-carboxyl-carrier protein + H+ + phosphate  (cytoplasm)
   Genes: unknown gene and AYS71_RS02490 and AYS71_RS02495 and unknown gene

8. Malonyl-CoA methyltransferase BioC (MALCOAMT), EC 2.1.1.197
   S-Adenosyl-L-methionine + Malonyl-CoA → S-Adenosyl-L-homocysteine + Malonyl-CoA methyl ester  (cytoplasm)
   Genes: 992089.3.1265_2.peg

Genes: 992089.3.1069.peg, WP_000028242.1, AYS71_RS02675, AYS71_RS02490, AYS71_RS02495, 992089.3.1560.peg, 992089.3.31.peg, 992089.3.1265_2.peg